Thiamine metabolism in Staphylococcus aureus CA 347
Subsystem of AGORA2 Staphylococcus aureus CA 347, a genome-scale metabolic model of Staphylococcus aureus CA 347, version 2.01. It holds 9 reactions and 9 genes.

reaction | equation | compartment | EC | gene rule | PMID
THII: tRNA uracil 4-sulfurtransferase | Adenylyl-[ThiS protein] + S-sulfanylcysteine-[IscS protein] + Nicotinamide adenine dinucleotide phosphate - reduced <-> AMP + HS-[IscS protein] + Nicotinamide adenine dinucleotide phosphate + Thiocarboxy-[ThiS protein] | cytosol | - | 1323661.3.1677_21.peg | -
THZPSN: thiazole phosphate synthesis | ATP + L-cysteine + 1-deoxy-D-xylulose 5-phosphate + L-tyrosine -> 4-Hydroxy-benzyl alcohol + 4-Methyl-5-(2-phosphoethyl)-thiazole + L-alanine + AMP + Carbon dioxide + Water + proton + Diphosphate | cytosol | - | unknown genes and CA347_RS08345 | -
TMPPP: thiamine-phosphate diphosphorylase | 2-Methyl-4-amino-5-hydroxymethylpyrimidine diphosphate + 4-Methyl-5-(2-phosphoethyl)-thiazole + proton -> Diphosphate + Thiamin monophosphate | cytosol | 2.5.1.3 | CA347_RS11210 | -
TMPPP_1: Thiamine-phosphate diphosphorylase | 2-Methyl-4-amino-5-hydroxymethylpyrimidine diphosphate + 4-Methyl-5-[2-(phosphonooxy)ethyl]-1,3-thiazole-2-carboxylate + 2 proton <-> Carbon dioxide + Diphosphate + Thiamin monophosphate | cytosol | - | 1323661.3.2092_5.peg | -
TMDPK: Thiamin Pyrophosphokinase (Ec 2.7.6.2) | ATP + Thiamin -> AMP + proton + Thiamine diphosphate | cytosol | 2.7.6.2 | CA347_RS05860 | -
TMN: thiaminase | Water + Thiamin -> 4-Amino-5-hydroxymethyl-2-methylpyrimidine + 4-Methyl-5-(2-hydroxyethyl)-thiazole + proton | cytosol | 3.5.99.2 | CA347_RS11225 | -
HMPK1: hydroxymethylpyrimidine kinase (ATP) | 4-Amino-5-hydroxymethyl-2-methylpyrimidine + ATP -> 4-Amino-2-methyl-5-phosphomethylpyrimidine + ADP + proton | cytosol | 2.7.1.49 | CA347_RS11220 | -
PMPK: phosphomethylpyrimidine kinase | 4-Amino-2-methyl-5-phosphomethylpyrimidine + ATP -> 2-Methyl-4-amino-5-hydroxymethylpyrimidine diphosphate + ADP | cytosol | 2.7.4.7 | 1323661.3.2094_18.peg | -
HETZK: hydroxyethylthiazole kinase | 4-Methyl-5-(2-hydroxyethyl)-thiazole + ATP -> 4-Methyl-5-(2-phosphoethyl)-thiazole + ADP + proton | cytosol | 2.7.1.50 | CA347_RS11215 | -

Genes: CA347_RS11215, CA347_RS11220, 1323661.3.2094_18.peg, 1323661.3.1677_21.peg, CA347_RS08345, CA347_RS05860, CA347_RS11225, CA347_RS11210, 1323661.3.2092_5.peg